Cardiolipin Biosynthesis CL(16:0/20:4(5Z,8Z,11Z,14Z)/22:6(4Z,7Z,10Z,13Z,16Z,19Z)/20:4(5Z,8Z,11Z,14Z)) (SMP0068793, PW069806)

Organism: Mus musculus
Category: Metabolic

Description
Cardiolipin (CL) is an important component of the inner mitochondrial membrane where it constitutes about 20% of the total lipid composition. It is essential for the optimal function of numerous enzymes that are involved in mitochondrial energy metabolism (Wikipedia). Cardiolipin biosynthesis occurs mainly in the mitochondria, but there also exists an alternative synthesis route for CDP-diacylglycerol that takes place in the endoplasmic reticulum. This second route may supplement this pathway. All membrane-localized enzymes are coloured dark green in the image. First, dihydroxyacetone phosphate (or glycerone phosphate) from glycolysis is used by the cytosolic enzyme glycerol-3-phosphate dehydrogenase [NAD(+)] to synthesize sn-glycerol 3-phosphate. Second, the mitochondrial outer membrane enzyme glycerol-3-phosphate acyltransferase esterifies an acyl-group to the sn-1 position of sn-glycerol 3-phosphate to form 1-acyl-sn-glycerol 3-phosphate (lysophosphatidic acid or LPA). Third, the enzyme 1-acyl-sn-glycerol-3-phosphate acyltransferase converts LPA into phosphatidic acid (PA or 1,2-diacyl-sn-glycerol 3-phosphate) by esterifying an acyl-group to the sn-2 position of the glycerol backbone. PA is then transferred to the inner mitochondrial membrane to continue cardiolipin synthesis. Fourth, magnesium-dependent phosphatidate cytidylyltransferase catalyzes the conversion of PA into CDP-diacylglycerol. Fifth, CDP-diacylglycerol--glycerol-3-phosphate 3-phosphatidyltransferase synthesizes phosphatidylglycerophosphate (PGP). Sixth, phosphatidylglycerophosphatase and protein-tyrosine phosphatase dephosphorylates PGP to form phosphatidylglycerol (PG). Last, cardiolipin synthase catalyzes the synthesis of cardiolipin by transferring a phosphatidyl group from a second CDP-diacylglycerol to PG. It requires a divalent metal cation cofactor.

Proteins
Glycerol-3-phosphate acyltransferase 1, mitochondrial (Gpam, Q61586); Phosphatidylglycerophosphatase and protein-tyrosine phosphatase 1 (Ptpmt1, Q66GT5); CDP-diacylglycerol--glycerol-3-phosphate 3-phosphatidyltransferase, mitochondrial (Pgs1, Q8BHF7); Phosphatidate cytidylyltransferase 2 (Cds2, Q99L43); 1-acyl-sn-glycerol-3-phosphate acyltransferase epsilon (Agpat5, Q9D1E8); Cardiolipin synthase (CMP-forming) (Crls1, Q80ZM8); Glycerol-3-phosphate dehydrogenase [NAD(+)], cytoplasmic (Gpd1, P13707)

Metabolites
Arachidonyl-CoA; CDP-DG(16:0/20:4(5Z,8Z,11Z,14Z)); CDP-DG(22:6(4Z,7Z,10Z,13Z,16Z,19Z)/20:4(5Z,8Z,11Z,14Z)); CL(16:0/20:4(5Z,8Z,11Z,14Z)/22:6(4Z,7Z,10Z,13Z,16Z,19Z)/20:4(5Z,8Z,11Z,14Z)); Coenzyme A; Cytidine monophosphate; Cytidine triphosphate; Dihydroxyacetone phosphate; Glycerol 3-phosphate; Hydrogen Ion; LPA(16:0/0:0); NAD; NADH; PA(16:0/20:4(5Z,8Z,11Z,14Z)); PG(16:0/20:4(5Z,8Z,11Z,14Z)); PGP(16:0/20:4(5Z,8Z,11Z,14Z)); Palmityl-CoA; Phosphate; Pyrophosphate; Water

Reactions
1. NADH + Dihydroxyacetone phosphate + Hydrogen Ion => NAD + Glycerol 3-phosphate; catalyst: Glycerol-3-phosphate dehydrogenase [NAD(+)], cytoplasmic (Gpd1)
2. Palmityl-CoA + Glycerol 3-phosphate => Coenzyme A + LPA(16:0/0:0); catalyst: Glycerol-3-phosphate acyltransferase 1, mitochondrial (Gpam)
3. Arachidonyl-CoA + LPA(16:0/0:0) => Coenzyme A + PA(16:0/20:4(5Z,8Z,11Z,14Z)); catalyst: 1-acyl-sn-glycerol-3-phosphate acyltransferase epsilon (Agpat5)
4. Transport: PA(16:0/20:4(5Z,8Z,11Z,14Z)) [Mitochondrial Outer Membrane] => PA(16:0/20:4(5Z,8Z,11Z,14Z)) [Mitochondrial Inner Membrane]
5. Cytidine triphosphate + PA(16:0/20:4(5Z,8Z,11Z,14Z)) => CDP-DG(16:0/20:4(5Z,8Z,11Z,14Z)) + Pyrophosphate; catalyst: Phosphatidate cytidylyltransferase 2 (Cds2); EC 2.7.7.41
6. CDP-DG(16:0/20:4(5Z,8Z,11Z,14Z)) + Glycerol 3-phosphate => Cytidine monophosphate + PGP(16:0/20:4(5Z,8Z,11Z,14Z)); catalyst: CDP-diacylglycerol--glycerol-3-phosphate 3-phosphatidyltransferase, mitochondrial (Pgs1); EC 2.7.8.5
7. Water + PGP(16:0/20:4(5Z,8Z,11Z,14Z)) => PG(16:0/20:4(5Z,8Z,11Z,14Z)) + Phosphate; catalyst: Phosphatidylglycerophosphatase and protein-tyrosine phosphatase 1 (Ptpmt1)
8. PG(16:0/20:4(5Z,8Z,11Z,14Z)) + CDP-DG(22:6(4Z,7Z,10Z,13Z,16Z,19Z)/20:4(5Z,8Z,11Z,14Z)) => Cytidine monophosphate + CL(16:0/20:4(5Z,8Z,11Z,14Z)/22:6(4Z,7Z,10Z,13Z,16Z,19Z)/20:4(5Z,8Z,11Z,14Z)); catalyst: Cardiolipin synthase (CMP-forming) (Crls1)

Linked pathways
Glycolysis via Dihydroxyacetone phosphate